A KEGG organism pathway
Organism: Mesorhizobium sp. PAMC28654 (Prokaryotes > Bacteria > Alphaproteobacteria > Mesorhizobium)
Derived from the reference map by orthology, which does not show that the pathway is active here.
Only part of this genome's gene assignments is listed here.

[Reaction sequence 1 (genes listed for only part of it)]
(1) Pyruvate => (R)-2-Methylmalate. Reaction R07399.
(2) (R)-2-Methylmalate <=> 2-Methylmaleate. (R)-2-Methylmalate <=> 2-Methylmaleate + H2O (R03896, EC 4.2.1.35). Catalysed by 3-isopropylmalate/(R)-2-methylmalate dehydratase large subunit: leuC (LGH82_20490); 3-isopropylmalate/(R)-2-methylmalate dehydratase small subunit: leuD (LGH82_20035).
(3) 2-Methylmaleate <=> D-erythro-3-Methylmalate. 2-Methylmaleate + H2O <=> D-erythro-3-Methylmalate (R03898, EC 4.2.1.35). Catalysed by 3-isopropylmalate/(R)-2-methylmalate dehydratase large subunit: leuC; 3-isopropylmalate/(R)-2-methylmalate dehydratase small subunit: leuD.
(4) D-erythro-3-Methylmalate <=> 2-Oxobutanoate. 2-Oxobutanoate + CO2 + NADH + H+ <=> D-erythro-3-Methylmalate + NAD+ (R00994, EC 1.1.1.85). Catalysed by 3-isopropylmalate dehydrogenase: leuB (LGH82_20060).

[Further reactions]
* Pyruvate => (S)-2-Acetolactate. (S)-2-Acetolactate + CO2 <=> 2 Pyruvate (R00226, EC 2.2.1.6). Catalysed by acetolactate synthase I/II/III large subunit: LGH82_16130, LGH82_23685; acetolactate synthase I/III small subunit: ilvN (LGH82_32910).
* Itaconate <=> Itaconyl-CoA. ATP + Itaconate + CoA <=> ADP + Orthophosphate + Itaconyl-CoA (R02404, EC 6.2.1.5). Catalysed by succinyl-CoA synthetase alpha subunit: sucD (LGH82_20390); succinyl-CoA synthetase beta subunit: sucC (LGH82_20380).

The pathway described above: C5-Branched dibasic acid metabolism - Mesorhizobium sp. PAMC28654
KEGG pathway mesi00660
Class: Metabolism > Carbohydrate metabolism
